Cardiolipin Biosynthesis CL(i-14:0/16:0/16:0/17:0) (SMP0315580)

Organism: Mus musculus
Category: Metabolite Pathway / Metabolic

Description
Cardiolipin (CL) is an important component of the inner mitochondrial membrane where it constitutes about 20% of the total lipid composition. It is essential for the optimal function of numerous enzymes that are involved in mitochondrial energy metabolism (Wikipedia). Cardiolipin biosynthesis occurs mainly in the mitochondria, but there also exists an alternative synthesis route for CDP-diacylglycerol that takes place in the endoplasmic reticulum. This second route may supplement this pathway. All membrane-localized enzymes are coloured dark green in the image. First, dihydroxyacetone phosphate (or glycerone phosphate) from glycolysis is used by the cytosolic enzyme glycerol-3-phosphate dehydrogenase [NAD(+)] to synthesize sn-glycerol 3-phosphate. Second, the mitochondrial outer membrane enzyme glycerol-3-phosphate acyltransferase esterifies an acyl-group to the sn-1 position of sn-glycerol 3-phosphate to form 1-acyl-sn-glycerol 3-phosphate (lysophosphatidic acid or LPA). Third, the enzyme 1-acyl-sn-glycerol-3-phosphate acyltransferase converts LPA into phosphatidic acid (PA or 1,2-diacyl-sn-glycerol 3-phosphate) by esterifying an acyl-group to the sn-2 position of the glycerol backbone. PA is then transferred to the inner mitochondrial membrane to continue cardiolipin synthesis. Fourth, magnesium-dependent phosphatidate cytidylyltransferase catalyzes the conversion of PA into CDP-diacylglycerol. Fifth, CDP-diacylglycerol--glycerol-3-phosphate 3-phosphatidyltransferase synthesizes phosphatidylglycerophosphate (PGP). Sixth, phosphatidylglycerophosphatase and protein-tyrosine phosphatase dephosphorylates PGP to form phosphatidylglycerol (PG). Last, cardiolipin synthase catalyzes the synthesis of cardiolipin by transferring a phosphatidyl group from a second CDP-diacylglycerol to PG. It requires a divalent metal cation cofactor.

References
PMID 3027100, PMID 3755721, PMID 3015943, PMID 1721057, PMID 16682971, PMID 16141072